A KEGG organism pathway
Organism: Rickettsia prowazekii NMRC Madrid E (Prokaryotes > Bacteria > Alphaproteobacteria > Rickettsia)
The steps and any description are KEGG's general ones. This genome's genes are matched to them by orthology.

Reactions
- Stearoyl-CoA => Oleoyl-CoA. Stearoyl-CoA + 2 Ferrocytochrome b5 + Oxygen + 2 H+ <=> Oleoyl-CoA + 2 Ferricytochrome b5 + 2 H2O (R02222, EC 1.14.19.1). Catalysed by stearoyl-CoA desaturase (Delta-9 desaturase): H374_1180.
- Palmitoyl-CoA => Palmitoleoyl-CoA. Palmitoyl-CoA + 2 Ferrocytochrome b5 + Oxygen + 2 H+ <=> Palmitoleoyl-CoA + 2 Ferricytochrome b5 + 2 H2O (R12173, EC 1.14.19.1). Catalysed by stearoyl-CoA desaturase (Delta-9 desaturase): H374_1180.

The pathway described above: Biosynthesis of unsaturated fatty acids - Rickettsia prowazekii NMRC Madrid E
KEGG pathway rpn01040
Class: Metabolism > Lipid metabolism
